Model Exported from COBRA Toolbox (emilpaulitz/PCM): MetaCyc:gluconeogenesis I
Organism: an organism or community that the file does not name
29 reactions and 14 genes.

1. ATP:pyruvate,water phosphotransferase, EC 2.7.9.2
   H2O, water + Adenosine 5-triphosphate + Pyruvate + 0.447201 prot_standard => Adenosine 5-monophosphate + Orthophosphate + Phosphoenolpyruvate + 2 H+, proton  (chloroplast)
   Rhea 11364, 11365; KEGG R00199; MetaNetX MNXR103140
   Note: Evidence and GPR from Uniprot or BRENDA

2. 2-phospho-D-glycerate hydro-lyase (phosphoenolpyruvate-forming) (reversible), EC 4.2.1.11
   H2O, water + Phosphoenolpyruvate + 0.349452 prot_G00147 => 2-Phosphoglycerate  (chloroplast)
   Genes: ATN13_1G66490
   Rhea 10164, 10165; KEGG R00658; MetaNetX MNXR97932

3. 2-phospho-D-glycerate hydro-lyase (phosphoenolpyruvate-forming), EC 4.2.1.11
   2-Phosphoglycerate + 0.0517645 prot_G00147 => H2O, water + Phosphoenolpyruvate  (chloroplast)
   Genes: ATN13_1G66490
   Rhea 10164, 10165; KEGG R00658; MetaNetX MNXR97932

4. D-Fructose-1,6-bisphosphate 1-phosphohydrolase, EC 3.1.3.11
   H2O, water + Fructose 1,6-bisphosphate + 4.18033 prot_G00703 => Orthophosphate + 2 H+, proton + D-Fructose 6-phosphate  (chloroplast)
   Genes: ATN13_3G49640
   Rhea 11064, 11065; KEGG R00762; MetaNetX MNXR147046

5. (S)-malate:NAD+ oxidoreductase (reversible), EC 1.1.1.37
   NADH + Oxaloacetate + H+, proton + 0.0021426 prot_G00826 => Malate + NAD+  (chloroplast)
   Genes: ATN13_3G43270
   Rhea 21432, 21433; KEGG R00342; MetaNetX MNXR101439

6. (S)-malate:NAD+ oxidoreductase (decarboxylating), EC 1.1.1.38, 1.1.1.39
   Malate + NAD+ + 0.447201 prot_standard => NADH + Pyruvate + CO2, carbon dioxide  (chloroplast)
   Rhea 12653, 12654; KEGG R00214; MetaNetX MNXR101446
   Note: Imported from aragem model, gpr from Uniprot

7. (S)-malate:NAD+ oxidoreductase, EC 1.1.1.37
   Malate + NAD+ + 0.00206286 prot_G00826 => NADH + Oxaloacetate + H+, proton  (chloroplast)
   Genes: ATN13_3G43270
   Rhea 21432, 21433; KEGG R00342; MetaNetX MNXR101439

8. D-glyceraldehyde-3-phosphate:NAD+ oxidoreductase (phosphorylating) (reversible), EC 1.2.1.12, 1.2.1.59
   NADH + H+, proton + 3-Phospho-D-glyceroyl phosphate + 0.140667 prot_G00273 => Orthophosphate + Glyceraldehyde 3-phosphate + NAD+  (chloroplast)
   Genes: ATN13_1G25120
   Rhea 10300, 10301; KEGG R01061; MetaNetX MNXR191943

9. D-glyceraldehyde-3-phosphate aldose-ketose-isomerase, EC 5.3.1.1
   Glyceraldehyde 3-phosphate + 0.00227774 prot_G00619 => glycerone phosphate  (chloroplast)
   Genes: ATN13_2G21080
   Rhea 18585, 18586; KEGG R01015; MetaNetX MNXR146574

10. D-glyceraldehyde-3-phosphate aldose-ketose-isomerase (reversible), EC 5.3.1.1
   glycerone phosphate + 0.00711163 prot_G00619 => Glyceraldehyde 3-phosphate  (chloroplast)
   Genes: ATN13_2G21080
   Rhea 18585, 18586; KEGG R01015; MetaNetX MNXR146574

11. D-glyceraldehyde-3-phosphate:NAD+ oxidoreductase (phosphorylating), EC 1.2.1.12, 1.2.1.59
   Orthophosphate + Glyceraldehyde 3-phosphate + NAD+ + 0.0862292 prot_G00273 => NADH + H+, proton + 3-Phospho-D-glyceroyl phosphate  (chloroplast)
   Genes: ATN13_1G25120
   Rhea 10300, 10301; KEGG R01061; MetaNetX MNXR191943

12. D-glyceraldehyde-3-phosphate:NAD+ oxidoreductase (phosphorylating) (reversible), EC 1.2.1.12, 1.2.1.59
   NADH + H+, proton + 3-Phospho-D-glyceroyl phosphate + 0.140475 prot_G00154 => Orthophosphate + Glyceraldehyde 3-phosphate + NAD+  (chloroplast)
   Genes: ATN13_1G71700
   Rhea 10300, 10301; KEGG R01061; MetaNetX MNXR191943

13. D-glyceraldehyde-3-phosphate:NAD+ oxidoreductase (phosphorylating), EC 1.2.1.12, 1.2.1.59
   Orthophosphate + Glyceraldehyde 3-phosphate + NAD+ + 0.0861111 prot_G00154 => NADH + H+, proton + 3-Phospho-D-glyceroyl phosphate  (chloroplast)
   Genes: ATN13_1G71700
   Rhea 10300, 10301; KEGG R01061; MetaNetX MNXR191943

14. D-fructose-1,6-bisphosphate D-glyceraldehyde-3-phosphate-lyase (glycerone-phosphate-forming) (reversible), EC 4.1.2.13
   4 H+, proton + glycerone phosphate + Glyceraldehyde 3-phosphate + 1.22417 prot_G00580 => Fructose 1,6-bisphosphate  (chloroplast)
   Genes: ATN13_2G10240
   Rhea 14729, 14730; KEGG R01068; MetaNetX MNXR153519

15. D-fructose-1,6-bisphosphate D-glyceraldehyde-3-phosphate-lyase (glycerone-phosphate-forming), EC 4.1.2.13
   Fructose 1,6-bisphosphate + 0.151835 prot_G00580 => 4 H+, proton + glycerone phosphate + Glyceraldehyde 3-phosphate  (chloroplast)
   Genes: ATN13_2G10240
   Rhea 14729, 14730; KEGG R01068; MetaNetX MNXR153519

16. D-fructose-1,6-bisphosphate D-glyceraldehyde-3-phosphate-lyase (glycerone-phosphate-forming) (reversible), EC 4.1.2.13
   4 H+, proton + glycerone phosphate + Glyceraldehyde 3-phosphate + 1.24111 prot_G00456 => Fructose 1,6-bisphosphate  (chloroplast)
   Genes: ATN13_2G21250
   Rhea 14729, 14730; KEGG R01068; MetaNetX MNXR153519

17. D-fructose-1,6-bisphosphate D-glyceraldehyde-3-phosphate-lyase (glycerone-phosphate-forming), EC 4.1.2.13
   Fructose 1,6-bisphosphate + 0.153936 prot_G00456 => 4 H+, proton + glycerone phosphate + Glyceraldehyde 3-phosphate  (chloroplast)
   Genes: ATN13_2G21250
   Rhea 14729, 14730; KEGG R01068; MetaNetX MNXR153519

18. D-fructose-1,6-bisphosphate D-glyceraldehyde-3-phosphate-lyase (glycerone-phosphate-forming) (reversible), EC 4.1.2.13
   4 H+, proton + glycerone phosphate + Glyceraldehyde 3-phosphate + 1.24274 prot_G01052 => Fructose 1,6-bisphosphate  (chloroplast)
   Genes: ATN13_4G46090
   Rhea 14729, 14730; KEGG R01068; MetaNetX MNXR153519

19. D-fructose-1,6-bisphosphate D-glyceraldehyde-3-phosphate-lyase (glycerone-phosphate-forming), EC 4.1.2.13
   Fructose 1,6-bisphosphate + 0.154139 prot_G01052 => 4 H+, proton + glycerone phosphate + Glyceraldehyde 3-phosphate  (chloroplast)
   Genes: ATN13_4G46090
   Rhea 14729, 14730; KEGG R01068; MetaNetX MNXR153519

20. ATP:3-phospho-D-glycerate 1-phosphotransferase (reversible), EC 2.7.2.3
   Adenosine 5-diphosphate + 3-Phospho-D-glyceroyl phosphate + 0.00435667 prot_G00258 => Adenosine 5-triphosphate + 3-Phosphoglycerate  (chloroplast)
   Genes: ATN13_1G50940
   Rhea 14801, 14802; KEGG R01512; MetaNetX MNXR191159

21. ATP:3-phospho-D-glycerate 1-phosphotransferase, EC 2.7.2.3
   Adenosine 5-triphosphate + 3-Phosphoglycerate + 0.135432 prot_G00258 => Adenosine 5-diphosphate + 3-Phospho-D-glyceroyl phosphate  (chloroplast)
   Genes: ATN13_1G50940
   Rhea 14801, 14802; KEGG R01512; MetaNetX MNXR191159

22. ATP:3-phospho-D-glycerate 1-phosphotransferase (reversible), EC 2.7.2.3
   Adenosine 5-diphosphate + 3-Phospho-D-glyceroyl phosphate + 0.00436606 prot_G00803 => Adenosine 5-triphosphate + 3-Phosphoglycerate  (chloroplast)
   Genes: ATN13_3G21670
   Rhea 14801, 14802; KEGG R01512; MetaNetX MNXR191159

23. ATP:3-phospho-D-glycerate 1-phosphotransferase, EC 2.7.2.3
   Adenosine 5-triphosphate + 3-Phosphoglycerate + 0.135724 prot_G00803 => Adenosine 5-diphosphate + 3-Phospho-D-glyceroyl phosphate  (chloroplast)
   Genes: ATN13_3G21670
   Rhea 14801, 14802; KEGG R01512; MetaNetX MNXR191159

24. D-phosphoglycerate 2,3-phosphomutase (reversible), EC 5.4.2.11, 5.4.2.12
   3-Phosphoglycerate + 0.0163716 prot_G00131 => 2-Phosphoglycerate  (chloroplast)
   Genes: ATN13_1G30680
   Rhea 15901, 15902; KEGG R01518; MetaNetX MNXR102547

25. D-phosphoglycerate 2,3-phosphomutase, EC 5.4.2.11, 5.4.2.12
   2-Phosphoglycerate + 0.00271155 prot_G00131 => 3-Phosphoglycerate  (chloroplast)
   Genes: ATN13_1G30680
   Rhea 15901, 15902; KEGG R01518; MetaNetX MNXR102547

26. D-phosphoglycerate 2,3-phosphomutase (reversible), EC 5.4.2.11, 5.4.2.12
   3-Phosphoglycerate + 0.016358 prot_G00319 => 2-Phosphoglycerate  (chloroplast)
   Genes: ATN13_1G70270
   Rhea 15901, 15902; KEGG R01518; MetaNetX MNXR102547

27. D-phosphoglycerate 2,3-phosphomutase, EC 5.4.2.11, 5.4.2.12
   2-Phosphoglycerate + 0.00270929 prot_G00319 => 3-Phosphoglycerate  (chloroplast)
   Genes: ATN13_1G70270
   Rhea 15901, 15902; KEGG R01518; MetaNetX MNXR102547

28. alpha-D-Glucose 6-phosphate ketol-isomerase (reversible), EC 5.3.1.9
   D-Fructose 6-phosphate + 0.0239154 prot_G01160 => alpha-D-Glucose 6-phosphate  (chloroplast)
   Genes: ATN13_4G31630
   Rhea 11816, 11817; KEGG R02740; MetaNetX MNXR197739

29. alpha-D-Glucose 6-phosphate ketol-isomerase, EC 5.3.1.9
   alpha-D-Glucose 6-phosphate + 0.00466817 prot_G01160 => D-Fructose 6-phosphate  (chloroplast)
   Genes: ATN13_4G31630
   Rhea 11816, 11817; KEGG R02740; MetaNetX MNXR197739

Genes: ATN13_3G43270, ATN13_1G66490, ATN13_3G49640, ATN13_2G21080, ATN13_1G25120, ATN13_1G71700, ATN13_2G10240, ATN13_2G21250, ATN13_4G46090, ATN13_1G50940, ATN13_3G21670, ATN13_1G30680, ATN13_1G70270, ATN13_4G31630